A KEGG organism pathway
Organism: Desulfovibrio desulfuricans ATCC 27774 (Prokaryotes > Bacteria > Thermodesulfobacteriota > Desulfovibrio)
Derived from the reference map by orthology, which does not show that the pathway is active here.

Reaction sequence 1
1. Pyruvate => (S)-2-Acetolactate. (S)-2-Acetolactate + CO2 <=> 2 Pyruvate (R00226, EC 2.2.1.6). Catalysed by acetolactate synthase I/II/III large subunit: Ddes_1903; acetolactate synthase I/III small subunit: Ddes_1904.
2. (S)-2-Acetolactate <=> 3-Hydroxy-3-methyl-2-oxobutanoic acid (R05071, EC 1.1.1.86). Catalysed by ketol-acid reductoisomerase: Ddes_1905.
3. 3-Hydroxy-3-methyl-2-oxobutanoic acid => (R)-2,3-Dihydroxy-3-methylbutanoate. (R)-2,3-Dihydroxy-3-methylbutanoate + NADP+ <=> 3-Hydroxy-3-methyl-2-oxobutanoic acid + NADPH + H+ (R04440, EC 1.1.1.86). Catalysed by ketol-acid reductoisomerase: Ddes_1905.
- Alternative to steps 2-3: (S)-2-Acetolactate => (R)-2,3-Dihydroxy-3-methylbutanoate. (R)-2,3-Dihydroxy-3-methylbutanoate + NADP+ <=> (S)-2-Acetolactate + NADPH + H+ (R04439, EC 1.1.1.86). Catalysed by ketol-acid reductoisomerase: Ddes_1905.
4. (R)-2,3-Dihydroxy-3-methylbutanoate => 3-Methyl-2-oxobutanoic acid. (R)-2,3-Dihydroxy-3-methylbutanoate <=> 3-Methyl-2-oxobutanoic acid + H2O (R04441, EC 4.2.1.9). Catalysed by dihydroxy-acid dehydratase: Ddes_2110.
5. 3-Methyl-2-oxobutanoic acid <=> L-Valine. L-Valine + 2-Oxoglutarate <=> 3-Methyl-2-oxobutanoic acid + L-Glutamate (R01214, EC 2.6.1.42). Catalysed by branched-chain amino acid aminotransferase: Ddes_2143, Ddes_2275.
6. New starting compound: 2-Oxobutanoate => (S)-2-Aceto-2-hydroxybutanoate. Pyruvate + 2-Oxobutanoate <=> (S)-2-Aceto-2-hydroxybutanoate + CO2 (R08648, EC 2.2.1.6). Catalysed by acetolactate synthase I/II/III large subunit: Ddes_1903; acetolactate synthase I/III small subunit: Ddes_1904.
7. (S)-2-Aceto-2-hydroxybutanoate <=> (R)-3-Hydroxy-3-methyl-2-oxopentanoate (R05069, EC 1.1.1.86). Catalysed by ketol-acid reductoisomerase: Ddes_1905.
8. (R)-3-Hydroxy-3-methyl-2-oxopentanoate => (R)-2,3-Dihydroxy-3-methylpentanoate. (R)-2,3-Dihydroxy-3-methylpentanoate + NADP+ <=> (R)-3-Hydroxy-3-methyl-2-oxopentanoate + NADPH + H+ (R05068, EC 1.1.1.86). Catalysed by ketol-acid reductoisomerase: Ddes_1905.
9. (R)-2,3-Dihydroxy-3-methylpentanoate => (S)-3-Methyl-2-oxopentanoic acid. (R)-2,3-Dihydroxy-3-methylpentanoate <=> (S)-3-Methyl-2-oxopentanoic acid + H2O (R05070, EC 4.2.1.9). Catalysed by dihydroxy-acid dehydratase: Ddes_2110.
10. (S)-3-Methyl-2-oxopentanoic acid <=> L-Isoleucine. L-Isoleucine + 2-Oxoglutarate <=> (S)-3-Methyl-2-oxopentanoic acid + L-Glutamate (R02199, EC 2.6.1.42). Catalysed by branched-chain amino acid aminotransferase: Ddes_2143, Ddes_2275.

Reaction sequence 2
1. L-Aspartate => 4-Phospho-L-aspartate. ATP + L-Aspartate <=> ADP + 4-Phospho-L-aspartate (R00480, EC 2.7.2.4). Catalysed by aspartate kinase: Ddes_1141.
2. 4-Phospho-L-aspartate => L-Aspartate 4-semialdehyde. L-Aspartate 4-semialdehyde + Orthophosphate + NADP+ <=> 4-Phospho-L-aspartate + NADPH + H+ (R02291, EC 1.2.1.11). Catalysed by aspartate-semialdehyde dehydrogenase: Ddes_2274.
3. L-Aspartate 4-semialdehyde => (2S,4S)-4-Hydroxy-2,3,4,5-tetrahydrodipicolinate. L-Aspartate 4-semialdehyde + Pyruvate <=> (2S,4S)-4-Hydroxy-2,3,4,5-tetrahydrodipicolinate + H2O (R10147, EC 4.3.3.7). Catalysed by 4-hydroxy-tetrahydrodipicolinate synthase: Ddes_1685, Ddes_1942.
4. (2S,4S)-4-Hydroxy-2,3,4,5-tetrahydrodipicolinate => 2,3,4,5-Tetrahydrodipicolinate. 2,3,4,5-Tetrahydrodipicolinate + NAD+ + H2O <=> (2S,4S)-4-Hydroxy-2,3,4,5-tetrahydrodipicolinate + NADH + H+ (R04198, EC 1.17.1.8). Catalysed by 4-hydroxy-tetrahydrodipicolinate reductase: Ddes_1424. Alternatively: 2,3,4,5-Tetrahydrodipicolinate + NADP+ + H2O <=> (2S,4S)-4-Hydroxy-2,3,4,5-tetrahydrodipicolinate + NADPH + H+ (R04199, EC 1.17.1.8). Catalysed by 4-hydroxy-tetrahydrodipicolinate reductase: Ddes_1424.
5. 2,3,4,5-Tetrahydrodipicolinate => LL-2,6-Diaminoheptanedioate. LL-2,6-Diaminoheptanedioate + 2-Oxoglutarate <=> 2,3,4,5-Tetrahydrodipicolinate + L-Glutamate + H2O (R07613, EC 2.6.1.83). Catalysed by LL-diaminopimelate aminotransferase: Ddes_1151.
6. LL-2,6-Diaminoheptanedioate <=> meso-2,6-Diaminoheptanedioate (R02735, EC 5.1.1.7). Catalysed by diaminopimelate epimerase: Ddes_1150.
7. meso-2,6-Diaminoheptanedioate => L-Lysine. meso-2,6-Diaminoheptanedioate <=> L-Lysine + CO2 (R00451, EC 4.1.1.20). Catalysed by diaminopimelate decarboxylase: Ddes_1595.

Reaction sequence 3
1. Chorismate => Anthranilate. Chorismate + Ammonia <=> Anthranilate + Pyruvate + H2O (R00985, EC 4.1.3.27). Catalysed by anthranilate synthase component I: Ddes_1592; anthranilate synthase/phosphoribosyltransferase: Ddes_1591. Alternatively: Chorismate + L-Glutamine <=> Anthranilate + Pyruvate + L-Glutamate (R00986, EC 4.1.3.27). Catalysed by anthranilate synthase component I: Ddes_1592; anthranilate synthase/phosphoribosyltransferase: Ddes_1591.
2. Anthranilate => N-(5-Phospho-D-ribosyl)anthranilate. N-(5-Phospho-D-ribosyl)anthranilate + Diphosphate <=> Anthranilate + 5-Phospho-alpha-D-ribose 1-diphosphate (R01073, EC 2.4.2.18). Catalysed by anthranilate synthase/phosphoribosyltransferase: Ddes_1591.
3. N-(5-Phospho-D-ribosyl)anthranilate <=> 1-(2-Carboxyphenylamino)-1-deoxy-D-ribulose 5-phosphate (R03509, EC 5.3.1.24). Catalysed by phosphoribosylanthranilate isomerase: Ddes_1589.
4. 1-(2-Carboxyphenylamino)-1-deoxy-D-ribulose 5-phosphate => Indoleglycerol phosphate. 1-(2-Carboxyphenylamino)-1-deoxy-D-ribulose 5-phosphate <=> Indoleglycerol phosphate + CO2 + H2O (R03508, EC 4.1.1.48). Catalysed by indole-3-glycerol phosphate synthase: Ddes_1590.
5. Indoleglycerol phosphate => L-Tryptophan. L-Serine + Indoleglycerol phosphate <=> L-Tryptophan + D-Glyceraldehyde 3-phosphate + H2O (R02722, EC 4.2.1.20). Catalysed by tryptophan synthase alpha chain: Ddes_1587; tryptophan synthase beta chain: Ddes_0583, Ddes_1588.

Reaction sequence 4
1. Glycerone phosphate <=> D-Glyceraldehyde 3-phosphate. D-Glyceraldehyde 3-phosphate <=> Glycerone phosphate (R01015, EC 5.3.1.1). Catalysed by triosephosphate isomerase (TIM): Ddes_1176.
2. D-Glyceraldehyde 3-phosphate <=> 3-Phospho-D-glyceroyl phosphate. D-Glyceraldehyde 3-phosphate + Orthophosphate + NAD+ <=> 3-Phospho-D-glyceroyl phosphate + NADH + H+ (R01061, EC 1.2.1.12). Catalysed by glyceraldehyde 3-phosphate dehydrogenase (phosphorylating): Ddes_0132, Ddes_0156.
3. 3-Phospho-D-glyceroyl phosphate <=> 3-Phospho-D-glycerate. ATP + 3-Phospho-D-glycerate <=> ADP + 3-Phospho-D-glyceroyl phosphate (R01512, EC 2.7.2.3). Catalysed by phosphoglycerate kinase: Ddes_0479.
4. 3-Phospho-D-glycerate <=> 2-Phospho-D-glycerate. 2-Phospho-D-glycerate <=> 3-Phospho-D-glycerate (R01518, EC 5.4.2.12). Catalysed by 2,3-bisphosphoglycerate-independent phosphoglycerate mutase: Ddes_0561.
5. 2-Phospho-D-glycerate <=> Phosphoenolpyruvate. 2-Phospho-D-glycerate <=> Phosphoenolpyruvate + H2O (R00658, EC 4.2.1.11). Catalysed by enolase 1/2/3: Ddes_2216.
6. Phosphoenolpyruvate => Pyruvate. ATP + Pyruvate <=> ADP + Phosphoenolpyruvate (R00200, EC 2.7.1.40). Catalysed by pyruvate kinase: Ddes_1103.

Reaction sequence 5
1. L-Glutamate => N-Acetyl-L-glutamate. Acetyl-CoA + L-Glutamate <=> CoA + N-Acetyl-L-glutamate (R00259, EC 2.3.1.1). Catalysed by amino-acid N-acetyltransferase: Ddes_1675; glutamate N-acetyltransferase / amino-acid N-acetyltransferase: Ddes_2068.
2. N-Acetyl-L-glutamate => N-Acetyl-L-glutamate 5-phosphate. ATP + N-Acetyl-L-glutamate <=> ADP + N-Acetyl-L-glutamate 5-phosphate (R02649, EC 2.7.2.8). Catalysed by acetylglutamate kinase: Ddes_0190.
3. N-Acetyl-L-glutamate 5-phosphate => N-Acetyl-L-glutamate 5-semialdehyde. N-Acetyl-L-glutamate 5-semialdehyde + Orthophosphate + NADP+ <=> N-Acetyl-L-glutamate 5-phosphate + NADPH + H+ (R03443, EC 1.2.1.38). Catalysed by N-acetyl-gamma-glutamyl-phosphate reductase: Ddes_0802.
4. N-Acetyl-L-glutamate 5-semialdehyde => N-Acetylornithine. N-Acetylornithine + 2-Oxoglutarate <=> N-Acetyl-L-glutamate 5-semialdehyde + L-Glutamate (R02283, EC 2.6.1.11). Catalysed by acetylornithine/N-succinyldiaminopimelate aminotransferase: Ddes_1958.
5. N-Acetylornithine => L-Ornithine. N-Acetylornithine + L-Glutamate <=> L-Ornithine + N-Acetyl-L-glutamate (R02282, EC 2.3.1.35). Catalysed by glutamate N-acetyltransferase / amino-acid N-acetyltransferase: Ddes_2068.

Reaction sequence 6
1. L-Glutamate => L-Glutamyl 5-phosphate. ATP + L-Glutamate <=> ADP + L-Glutamyl 5-phosphate (R00239, EC 2.7.2.11). Catalysed by glutamate 5-kinase: Ddes_2247.
2. L-Glutamyl 5-phosphate => L-Glutamate 5-semialdehyde. L-Glutamate 5-semialdehyde + Orthophosphate + NADP+ <=> L-Glutamyl 5-phosphate + NADPH + H+ (R03313, EC 1.2.1.41). Catalysed by glutamate-5-semialdehyde dehydrogenase: Ddes_0441.
3. L-Glutamate 5-semialdehyde => (S)-1-Pyrroline-5-carboxylate. L-Glutamate 5-semialdehyde <=> (S)-1-Pyrroline-5-carboxylate + H2O (R03314). Non-enzymatic.
4. (S)-1-Pyrroline-5-carboxylate => L-Proline. L-Proline + NADP+ <=> (S)-1-Pyrroline-5-carboxylate + NADPH + H+ (R01251, EC 1.5.1.2). Catalysed by pyrroline-5-carboxylate reductase: Ddes_0893.

Reaction sequence 7
1. Carbamoyl phosphate + L-Ornithine => L-Citrulline. Carbamoyl phosphate + L-Ornithine <=> Orthophosphate + L-Citrulline (R01398, EC 2.1.3.3). Catalysed by ornithine carbamoyltransferase: Ddes_1081, Ddes_1676.
2. L-Citrulline + L-Aspartate => N-(L-Arginino)succinate. ATP + L-Citrulline + L-Aspartate <=> AMP + Diphosphate + N-(L-Arginino)succinate (R01954, EC 6.3.4.5). Catalysed by argininosuccinate synthase: Ddes_1095.
3. N-(L-Arginino)succinate => L-Arginine + Fumarate. N-(L-Arginino)succinate <=> Fumarate + L-Arginine (R01086, EC 4.3.2.1). Catalysed by argininosuccinate lyase: Ddes_1094.

Reaction sequence 8
1. L-Serine => O-Acetyl-L-serine. L-Serine + Acetyl-CoA <=> O-Acetyl-L-serine + CoA (R00586, EC 2.3.1.30). Catalysed by serine O-acetyltransferase: Ddes_0279.
2. O-Acetyl-L-serine + Hydrogen sulfide => L-Cysteine. O-Acetyl-L-serine + Hydrogen sulfide <=> L-Cysteine + Acetate (R00897, EC 2.5.1.47). Catalysed by cysteine synthase: Ddes_0149.

Reaction sequence 9 (genes listed for only part of it)
1. L-Aspartate => 4-Phospho-L-aspartate. Reaction R00480 (Ddes_1141), as in step 1 of reaction sequence 2.
2. 4-Phospho-L-aspartate => L-Aspartate 4-semialdehyde. Reaction R02291 (Ddes_2274), as in step 2 of reaction sequence 2.
3. L-Aspartate 4-semialdehyde => (2S,4S)-4-Hydroxy-2,3,4,5-tetrahydrodipicolinate. Reaction R10147 (Ddes_1685, Ddes_1942), as in step 3 of reaction sequence 2.
4. (2S,4S)-4-Hydroxy-2,3,4,5-tetrahydrodipicolinate => 2,3,4,5-Tetrahydrodipicolinate. Reaction R04198 (Ddes_1424), as in step 4 of reaction sequence 2. Alternatively: Reaction R04199 (Ddes_1424), as in step 4 of reaction sequence 2.
5. 2,3,4,5-Tetrahydrodipicolinate => N-Succinyl-2-L-amino-6-oxoheptanedioate. Reaction R04365. No gene is listed for this step.
6. N-Succinyl-2-L-amino-6-oxoheptanedioate => N-Succinyl-LL-2,6-diaminoheptanedioate. N-Succinyl-LL-2,6-diaminoheptanedioate + 2-Oxoglutarate <=> N-Succinyl-2-L-amino-6-oxoheptanedioate + L-Glutamate (R04475, EC 2.6.1.17). Catalysed by acetylornithine/N-succinyldiaminopimelate aminotransferase: Ddes_1958.
7. N-Succinyl-LL-2,6-diaminoheptanedioate => LL-2,6-Diaminoheptanedioate. N-Succinyl-LL-2,6-diaminoheptanedioate + H2O <=> Succinate + LL-2,6-Diaminoheptanedioate (R02734, EC 3.5.1.18). Catalysed by succinyl-diaminopimelate desuccinylase: Ddes_1933.
8. LL-2,6-Diaminoheptanedioate => meso-2,6-Diaminoheptanedioate. Reaction R02735 (Ddes_1150), as in step 6 of reaction sequence 2.
9. meso-2,6-Diaminoheptanedioate => L-Lysine. Reaction R00451 (Ddes_1595), as in step 7 of reaction sequence 2.

Reaction sequence 10 (genes listed for only part of it)
1. 5-Phospho-alpha-D-ribose 1-diphosphate => 1-(5-Phospho-D-ribosyl)-ATP. 1-(5-Phospho-D-ribosyl)-ATP + Diphosphate <=> ATP + 5-Phospho-alpha-D-ribose 1-diphosphate (R01071, EC 2.4.2.17). Catalysed by ATP phosphoribosyltransferase: Ddes_0360.
2. 1-(5-Phospho-D-ribosyl)-ATP => Phosphoribosyl-AMP. Reaction R04035. No gene is listed for this step.
3. Phosphoribosyl-AMP => 5-(5-Phospho-D-ribosylaminoformimino)-1-(5-phosphoribosyl)-imidazole-4-carboxamide. Phosphoribosyl-AMP + H2O <=> 5-(5-Phospho-D-ribosylaminoformimino)-1-(5-phosphoribosyl)-imidazole-4-carboxamide (R04037, EC 3.5.4.19). Catalysed by phosphoribosyl-AMP cyclohydrolase: Ddes_0361.
4. 5-(5-Phospho-D-ribosylaminoformimino)-1-(5-phosphoribosyl)-imidazole-4-carboxamide <=> N-(5'-Phospho-D-1'-ribulosylformimino)-5-amino-1-(5''-phospho-D-ribosyl)-4-imidazolecarboxamide (R04640, EC 5.3.1.16). Catalysed by phosphoribosylformimino-5-aminoimidazole carboxamide ribotide isomerase: Ddes_1811.
5. N-(5'-Phospho-D-1'-ribulosylformimino)-5-amino-1-(5''-phospho-D-ribosyl)-4-imidazolecarboxamide => D-erythro-1-(Imidazol-4-yl)glycerol 3-phosphate. N-(5'-Phospho-D-1'-ribulosylformimino)-5-amino-1-(5''-phospho-D-ribosyl)-4-imidazolecarboxamide + L-Glutamine <=> D-erythro-1-(Imidazol-4-yl)glycerol 3-phosphate + 1-(5'-Phosphoribosyl)-5-amino-4-imidazolecarboxamide + L-Glutamate (R04558, EC 4.3.2.10). Catalysed by imidazole glycerol-phosphate synthase subunit HisF: Ddes_0091; imidazole glycerol-phosphate synthase subunit HisH: Ddes_0090.
6. D-erythro-1-(Imidazol-4-yl)glycerol 3-phosphate => 3-(Imidazol-4-yl)-2-oxopropyl phosphate. D-erythro-1-(Imidazol-4-yl)glycerol 3-phosphate <=> 3-(Imidazol-4-yl)-2-oxopropyl phosphate + H2O (R03457, EC 4.2.1.19). Catalysed by imidazoleglycerol-phosphate dehydratase: Ddes_1809.
7. 3-(Imidazol-4-yl)-2-oxopropyl phosphate => L-Histidinol phosphate. L-Histidinol phosphate + 2-Oxoglutarate <=> 3-(Imidazol-4-yl)-2-oxopropyl phosphate + L-Glutamate (R03243, EC 2.6.1.9). Catalysed by histidinol-phosphate aminotransferase: Ddes_0761.
8. L-Histidinol phosphate => L-Histidinol. L-Histidinol phosphate + H2O <=> L-Histidinol + Orthophosphate (R03013, EC 3.1.3.15). Catalysed by histidinol-phosphatase (PHP family): Ddes_0366, Ddes_1985; histidinol-phosphatase: Ddes_1683.
9. L-Histidinol => L-Histidinal. L-Histidinol + NAD+ <=> L-Histidinal + NADH + H+ (R03012, EC 1.1.1.23). Catalysed by histidinol dehydrogenase: Ddes_1051.
10. L-Histidinal => L-Histidine. L-Histidinal + H2O + NAD+ <=> L-Histidine + NADH + H+ (R01163, EC 1.1.1.23). Catalysed by histidinol dehydrogenase: Ddes_1051.

Reaction sequence 11 (genes listed for only part of it)
1. L-Aspartate => 4-Phospho-L-aspartate. Reaction R00480 (Ddes_1141), as in step 1 of reaction sequence 2.
2. 4-Phospho-L-aspartate => L-Aspartate 4-semialdehyde. Reaction R02291 (Ddes_2274), as in step 2 of reaction sequence 2.
3. L-Aspartate 4-semialdehyde => L-Homoserine. L-Homoserine + NAD+ <=> L-Aspartate 4-semialdehyde + NADH + H+ (R01773, EC 1.1.1.3). Catalysed by homoserine dehydrogenase: Ddes_2314. Alternatively: L-Homoserine + NADP+ <=> L-Aspartate 4-semialdehyde + NADPH + H+ (R01775, EC 1.1.1.3). Catalysed by homoserine dehydrogenase: Ddes_2314.
4. L-Homoserine => O-Succinyl-L-homoserine. Succinyl-CoA + L-Homoserine <=> CoA + O-Succinyl-L-homoserine (R01777, EC 2.3.1.46). Catalysed by homoserine O-succinyltransferase/O-acetyltransferase: Ddes_1078.
5. O-Succinyl-L-homoserine => L-Cystathionine. Reaction R03260. No gene is listed for this step.
6. From the product of step 3: L-Homoserine => O-Phospho-L-homoserine. Reaction R01771. No gene is listed for this step.
7. O-Phospho-L-homoserine => L-Cystathionine. Reaction R13363. No gene is listed for this step.
8. L-Cystathionine => L-Homocysteine. Reaction R01286. No gene is listed for this step.
9. L-Homocysteine => L-Methionine. 5-Methyltetrahydrofolate + L-Homocysteine <=> Tetrahydrofolate + L-Methionine (R00946, EC 2.1.1.13). Catalysed by 5-methyltetrahydrofolate--homocysteine methyltransferase: Ddes_1442.

Reaction sequence 12 (genes listed for only part of it)
1. Phosphoenolpyruvate + D-Erythrose 4-phosphate => 2-Dehydro-3-deoxy-D-arabino-heptonate 7-phosphate. Reaction R01826. No gene is listed for this step.
2. 2-Dehydro-3-deoxy-D-arabino-heptonate 7-phosphate => 3-Dehydroquinate. Reaction R03083. No gene is listed for this step.
3. 3-Dehydroquinate => 3-Dehydroshikimate. 3-Dehydroquinate <=> 3-Dehydroshikimate + H2O (R03084, EC 4.2.1.10). Catalysed by 3-dehydroquinate dehydratase II: Ddes_2097.
4. 3-Dehydroshikimate => Shikimate. Reaction R02413. No gene is listed for this step.
5. Shikimate => Shikimate 3-phosphate. ATP + Shikimate <=> ADP + Shikimate 3-phosphate (R02412, EC 2.7.1.71). Catalysed by shikimate kinase: Ddes_1973, Ddes_2181.
6. Shikimate 3-phosphate => 5-O-(1-Carboxyvinyl)-3-phosphoshikimate. Phosphoenolpyruvate + Shikimate 3-phosphate <=> Orthophosphate + 5-O-(1-Carboxyvinyl)-3-phosphoshikimate (R03460, EC 2.5.1.19). Catalysed by 3-phosphoshikimate 1-carboxyvinyltransferase: Ddes_0335.
7. 5-O-(1-Carboxyvinyl)-3-phosphoshikimate => Chorismate. 5-O-(1-Carboxyvinyl)-3-phosphoshikimate <=> Chorismate + Orthophosphate (R01714, EC 4.2.3.5). Catalysed by chorismate synthase: Ddes_2288.

Reaction sequence 13 (genes listed for only part of it)
1. D-Fructose 6-phosphate + D-Glyceraldehyde 3-phosphate <=> D-Erythrose 4-phosphate + D-Xylulose 5-phosphate (R01067, EC 2.2.1.1). Catalysed by transketolase: Ddes_0480.
2. D-Erythrose 4-phosphate + D-Fructose 6-phosphate <=> Sedoheptulose 7-phosphate + D-Glyceraldehyde 3-phosphate. Reaction R08575. No gene is listed for this step.
3. Sedoheptulose 7-phosphate + D-Glyceraldehyde 3-phosphate <=> D-Ribose 5-phosphate + D-Xylulose 5-phosphate (R01641, EC 2.2.1.1). Catalysed by transketolase: Ddes_0480.
4. D-Xylulose 5-phosphate <=> D-Ribulose 5-phosphate. D-Ribulose 5-phosphate <=> D-Xylulose 5-phosphate (R01529, EC 5.1.3.1). Catalysed by ribulose-phosphate 3-epimerase: Ddes_0481.
5. D-Ribulose 5-phosphate <=> D-Ribose 5-phosphate. D-Ribose 5-phosphate <=> D-Ribulose 5-phosphate (R01056, EC 5.3.1.6). Catalysed by ribose 5-phosphate isomerase B: Ddes_1446.

Reaction sequence 14
1. Chorismate <=> Prephenate (R01715, EC 5.4.99.5). Catalysed by chorismate mutase / prephenate dehydratase: Ddes_0336.
2. Prephenate => 3-(4-Hydroxyphenyl)pyruvate. Prephenate + NAD+ <=> 3-(4-Hydroxyphenyl)pyruvate + CO2 + NADH + H+ (R01728, EC 1.3.1.12). Catalysed by prephenate dehydrogenase: Ddes_0334.
3. 3-(4-Hydroxyphenyl)pyruvate => L-Tyrosine. L-Tyrosine + 2-Oxoglutarate <=> 3-(4-Hydroxyphenyl)pyruvate + L-Glutamate (R00734, EC 2.6.1.1, 2.6.1.9). Catalysed by aspartate aminotransferase: Ddes_2245; histidinol-phosphate aminotransferase: Ddes_0761; aspartate aminotransferase: Ddes_2089.

Reaction sequence 15 (genes listed for only part of it)
1. Pyruvate => (R)-2-Methylmalate. Reaction R07399. No gene is listed for this step.
2. (R)-2-Methylmalate => 2-Methylmaleate. (R)-2-Methylmalate <=> 2-Methylmaleate + H2O (R03896, EC 4.2.1.35). Catalysed by 3-isopropylmalate/(R)-2-methylmalate dehydratase large subunit: Ddes_0506; 3-isopropylmalate/(R)-2-methylmalate dehydratase small subunit: Ddes_0507.
3. 2-Methylmaleate => D-erythro-3-Methylmalate. 2-Methylmaleate + H2O <=> D-erythro-3-Methylmalate (R03898, EC 4.2.1.35). Catalysed by 3-isopropylmalate/(R)-2-methylmalate dehydratase large subunit: Ddes_0506; 3-isopropylmalate/(R)-2-methylmalate dehydratase small subunit: Ddes_0507.
4. D-erythro-3-Methylmalate => 2-Oxobutanoate. 2-Oxobutanoate + CO2 + NADH + H+ <=> D-erythro-3-Methylmalate + NAD+ (R00994, EC 1.1.1.85). Catalysed by 3-isopropylmalate dehydrogenase: Ddes_0509.

Reaction sequence 16 (genes listed for only part of it)
1. D-Ribulose 5-phosphate + Formaldehyde <=> D-arabino-Hex-3-ulose 6-phosphate. Reaction R05338. No gene is listed for this step.
2. D-arabino-Hex-3-ulose 6-phosphate <=> D-Fructose 6-phosphate. Reaction R05339. No gene is listed for this step.
3. D-Fructose 6-phosphate <=> D-Fructose 1,6-bisphosphate. ATP + D-Fructose 6-phosphate <=> ADP + D-Fructose 1,6-bisphosphate (R00756, EC 2.7.1.11). Catalysed by 6-phosphofructokinase 1: Ddes_1423.
4. D-Fructose 1,6-bisphosphate <=> D-Glyceraldehyde 3-phosphate. D-Fructose 1,6-bisphosphate <=> Glycerone phosphate + D-Glyceraldehyde 3-phosphate (R01068, EC 4.1.2.13). Catalysed by fructose-bisphosphate aldolase, class II: Ddes_0131; fructose-bisphosphate aldolase / 2-amino-3,7-dideoxy-D-threo-hept-6-ulosonate synthase: Ddes_0338.

Reaction sequence 17 (genes listed for only part of it)
1. Oxaloacetate + Acetyl-CoA => Citrate. Citrate + CoA <=> Acetyl-CoA + H2O + Oxaloacetate (R00351, EC 2.3.3.3). Catalysed by citrate (Re)-synthase: Ddes_0102.
2. Citrate => Isocitrate. Reaction R01325 then R01900 or R01324. No gene is listed for this step.
3. Isocitrate => 2-Oxoglutarate. Isocitrate + NADP+ <=> Oxalosuccinate + NADPH + H+ (R01899, EC 1.1.1.42). Catalysed by isocitrate dehydrogenase: Ddes_0101. Then: Oxalosuccinate <=> 2-Oxoglutarate + CO2 (R00268, EC 1.1.1.42). Catalysed by isocitrate dehydrogenase: Ddes_0101. Alternatively: Isocitrate + NADP+ <=> 2-Oxoglutarate + CO2 + NADPH + H+ (R00267, EC 1.1.1.42). Catalysed by isocitrate dehydrogenase: Ddes_0101.

Further reactions
- L-2-Amino-6-oxoheptanedioate => meso-2,6-Diaminoheptanedioate. meso-2,6-Diaminoheptanedioate + NADP+ + H2O <=> L-2-Amino-6-oxoheptanedioate + Ammonia + NADPH + H+ (R02755, EC 1.4.1.16). Catalysed by diaminopimelate dehydrogenase: Ddes_1119.
- L-Threonine => 2-Oxobutanoate. L-Threonine <=> 2-Oxobutanoate + Ammonia (R00996, EC 4.3.1.19). Catalysed by threonine dehydratase: Ddes_1763.
- L-Methionine => S-Adenosyl-L-methionine. Orthophosphate + Diphosphate + S-Adenosyl-L-methionine <=> ATP + L-Methionine + H2O (R00177, EC 2.5.1.6). Catalysed by S-adenosylmethionine synthetase: Ddes_2287.
- O-Phospho-L-homoserine => L-Threonine. O-Phospho-L-homoserine + H2O <=> L-Threonine + Orthophosphate (R01466, EC 4.2.3.1). Catalysed by threonine synthase: Ddes_0105.
- O-Phospho-L-serine => L-Serine. O-Phospho-L-serine + H2O <=> L-Serine + Orthophosphate (R00582, EC 3.1.3.3). Catalysed by phosphoserine phosphatase: Ddes_1017.
- Prephenate => Phenylpyruvate. Prephenate <=> Phenylpyruvate + H2O + CO2 (R01373, EC 4.2.1.51). Catalysed by chorismate mutase / prephenate dehydratase: Ddes_0336.
- Phenylpyruvate => L-Phenylalanine. L-Phenylalanine + 2-Oxoglutarate <=> Phenylpyruvate + L-Glutamate (R00694, EC 2.6.1.1, 2.6.1.9). Catalysed by aspartate aminotransferase: Ddes_2245; histidinol-phosphate aminotransferase: Ddes_0761; aspartate aminotransferase: Ddes_2089.
- L-Arogenate => L-Phenylalanine. L-Arogenate <=> L-Phenylalanine + H2O + CO2 (R00691, EC 4.2.1.51). Catalysed by chorismate mutase / prephenate dehydratase: Ddes_0336.
- D-Ribose 5-phosphate => 5-Phospho-alpha-D-ribose 1-diphosphate. ATP + D-Ribose 5-phosphate <=> AMP + 5-Phospho-alpha-D-ribose 1-diphosphate (R01049, EC 2.7.6.1). Catalysed by ribose-phosphate pyrophosphokinase: Ddes_1451.
- Pyruvate => Oxaloacetate. ATP + Pyruvate + HCO3- <=> ADP + Orthophosphate + Oxaloacetate (R00344, EC 6.4.1.1). Catalysed by pyruvate carboxylase: Ddes_1553.
- 3-Methyl-2-oxobutanoic acid => alpha-Isopropylmalate. alpha-Isopropylmalate + CoA <=> Acetyl-CoA + 3-Methyl-2-oxobutanoic acid + H2O (R01213, EC 2.3.3.13). Catalysed by 2-isopropylmalate synthase: Ddes_0505.
- alpha-Isopropylmalate => (2R,3S)-3-Isopropylmalate. (2R,3S)-3-Isopropylmalate <=> alpha-Isopropylmalate (R10170, EC 4.2.1.33). Catalysed by 3-isopropylmalate/(R)-2-methylmalate dehydratase large subunit: Ddes_0506; 3-isopropylmalate/(R)-2-methylmalate dehydratase small subunit: Ddes_0507.
- (2R,3S)-3-Isopropylmalate => 4-Methyl-2-oxopentanoate. (2R,3S)-3-Isopropylmalate + NAD+ <=> 4-Methyl-2-oxopentanoate + CO2 + NADH + H+ (R10052, EC 1.1.1.85). Catalysed by 3-isopropylmalate dehydrogenase: Ddes_0509.
- L-Aspartate <=> Oxaloacetate. L-Aspartate + 2-Oxoglutarate <=> Oxaloacetate + L-Glutamate (R00355, EC 2.6.1.1). Catalysed by aspartate aminotransferase: Ddes_2245; aspartate aminotransferase: Ddes_2089.
- L-Aspartate => L-Asparagine. ATP + L-Aspartate + L-Glutamine + H2O <=> AMP + Diphosphate + L-Asparagine + L-Glutamate (R00578, EC 6.3.5.4). Catalysed by asparagine synthase (glutamine-hydrolysing): Ddes_2055.
- L-Glutamate => L-Glutamine. ATP + L-Glutamate + Ammonia <=> ADP + Orthophosphate + L-Glutamine (R00253, EC 6.3.1.2). Catalysed by glutamine synthetase: Ddes_1149, Ddes_1593.
- L-Glutamine => L-Glutamate. 2 L-Glutamate + NADP+ <=> L-Glutamine + 2-Oxoglutarate + NADPH + H+ (R00114, EC 1.4.1.13). Catalysed by glutamate synthase (NADPH) small chain: Ddes_1984.
- Glycine <=> L-Serine. 5,10-Methylenetetrahydrofolate + Glycine + H2O <=> Tetrahydrofolate + L-Serine (R00945, EC 2.1.2.1). Catalysed by glycine hydroxymethyltransferase: Ddes_1617.
- L-Serine => Pyruvate. L-Serine <=> Pyruvate + Ammonia (R00220, EC 4.3.1.17, 4.3.1.19). Catalysed by L-serine dehydratase: Ddes_2309; threonine dehydratase: Ddes_1763.
- (S)-1-Pyrroline-5-carboxylate => L-Proline. L-Proline + NAD+ <=> (S)-1-Pyrroline-5-carboxylate + NADH + H+ (R01248, EC 1.5.1.2). Catalysed by pyrroline-5-carboxylate reductase: Ddes_0893.
- O-Phospho-L-serine => L-Cysteine. O-Phospho-L-serine + Hydrogen sulfide <=> L-Cysteine + Orthophosphate (R07274, EC 2.5.1.47). Catalysed by cysteine synthase: Ddes_0149.
- L-Histidinol => L-Histidine. L-Histidinol + 2 NAD+ + H2O <=> L-Histidine + 2 NADH + 2 H+ (R01158, EC 1.1.1.23). Catalysed by histidinol dehydrogenase: Ddes_1051.
- L-Leucine <=> 4-Methyl-2-oxopentanoate. L-Leucine + 2-Oxoglutarate <=> 4-Methyl-2-oxopentanoate + L-Glutamate (R01090, EC 2.6.1.42). Catalysed by branched-chain amino acid aminotransferase: Ddes_2143, Ddes_2275.

Name of this pathway: Biosynthesis of amino acids - Desulfovibrio desulfuricans ATCC 27774
KEGG pathway dds01230
Class: Pathway map

Modules complete in this genome
- Lysine biosynthesis, DAP dehydrogenase pathway, aspartate => lysine (M00526)
- Lysine biosynthesis, DAP aminotransferase pathway, aspartate => lysine (M00527)
- Valine/isoleucine biosynthesis, pyruvate => valine / 2-oxobutanoate => isoleucine (M00019)
- Cysteine biosynthesis, serine => cysteine (M00021)
- Tryptophan biosynthesis, chorismate => tryptophan (M00023)
- Ornithine biosynthesis, glutamate => ornithine (M00028)
- Glycolysis, core module involving three-carbon compounds (M00002)
- PRPP biosynthesis, ribose-5P => PRPP (M00005)
- Proline biosynthesis, glutamate => proline (M00015)
- Isoleucine biosynthesis, threonine => 2-oxobutanoate => isoleucine (M00570)
- Leucine biosynthesis, 2-oxoisovalerate => 2-oxoisocaproate (M00432)
- Arginine biosynthesis, ornithine => arginine (M00844)
